SRR9222208.asm1 (Gibbons-Lab/2021_microbiome_course_data): Carbohydrates and related molecules
Organism: an organism or community that the file does not name
16 reactions and 16 genes.
The model file names no subsystems; reactions are grouped by the subsystem or pathway that their identifiers have in BiGG, VMH, KEGG or MetaCyc, so a group may be only a fragment of its pathway.

reaction | equation | compartment | EC | gene rule | PMID
Aldehyde dehydrogenase  propanal  NAD | H2O + NAD+ + Propanal -> 2 H+ + NADH + Propionate (n-C3:0) | cytosol | - | k141_1139_63 | -
Aldehyde dehydrogenase  aminoacetaldehyde  NAD | Aminoacetaldehyde C2H5NO + H2O + NAD+ -> Glycine + 2 H+ + NADH | cytosol | - | k141_1139_63 | -
Aldehyde dehydrogenase  methylmalonate semialdehyde  NAD | H2O + S Methylmalonate semialdehyde + NAD+ -> 2 H+ + Methylmalonate + NADH | cytosol | - | k141_1139_63 | -
Aldehyde dehydrogenase  hexanal  NAD | H2O + Hexanal + NAD+ -> 2 H+ + Hexanoate (n-C6:0) + NADH | cytosol | 1.2.1.3, 1.2.1.36, 1.2.1.48, 1.2.1.5 | k141_1139_63 | -
Arabinose reductase | L-Arabinose + H+ + NADPH <-> L Arabinitol + NADP+ | cytosol | 1.1.1.2, 1.1.1.21 | k141_1139_60 | -
Beta glucosidase  cellobiose | Cellobiose + H2O -> 2 D-Glucose | extracellular space | 3.2.1.21, 3.2.1.74 | k141_1064_27 or k141_1216_69 | -
Beta glucosidase  methyl alpha D glucoside | H2O + Alpha Methyl D glucoside -> D-Glucose + Methanol | extracellular space | 3.2.1.21 | k141_1216_69 | -
Beta glucosidase | H2O + Beta Methylglucoside -> D-Glucose + Methanol | extracellular space | 3.2.1.21 | k141_1216_69 | -
FORAMD | Formamide + H2O -> Formate + Ammonium | cytosol | 3.5.1.49 | k141_1192_194 | -
Glyoxalate carboligase | 2 Glyoxylate + H+ -> 2 Hydroxy 3 oxopropanoate + CO2 | cytosol | 4.1.1.47 | k141_1148_3 | -
2 hydroxy 3 oxopropionate reductase  NAD | (R)-Glycerate + NAD+ <-> 2 Hydroxy 3 oxopropanoate + H+ + NADH | cytosol | 1.1.1.60 | k141_1139_82 | -
Gluconokinase | ATP + D Gluconate <-> 6-Phospho-D-gluconate + ADP + H+ | cytosol | 2.7.1.12 | k141_1139_76 | -
Inositol catabolic reactions  lumped | 2-Inosose + ATP -> ADP + Dihydroxyacetone phosphate + 2 H+ + Malonate semialdehyde | cytosol | - | k141_1139_64 and k141_1139_65 and k141_1139_66 and k141_1139_69 and k141_1139_70 | -
Maltodextrin glucosidase  dextrin | Dextrin + 2 H2O -> 2 D-Glucose | cytosol | - | k141_530_25 | -
B phosphoglucomutase | Beta D glucose 6 phosphate <-> Beta D Glucose 1 phosphate | cytosol | 5.4.2.6 | k141_1192_102 | -
Salicin 6 phosphate glucohydrolase | H2O + Salicin 6-phosphate -> 2 Hydroxymethyl phenol + D-Glucose 6-phosphate | cytosol | 3.2.1.86 | k141_1064_27 or k141_1438_87 or (k141_1064_27 and k141_1438_87) | -